One subsystem of GFM_MEintmetabat1091_SEED_model (celawson87/reverseEcology), a genome-scale metabolic model of an organism or community that the file does not name: 52 reactions and 66 genes.
The model file names no subsystems; reactions are grouped by the subsystem or pathway that their identifiers have in BiGG, VMH, KEGG or MetaCyc, so a group may be only a fragment of its pathway.

1. Dipeptide transport via ABC system (met-ala), EC 3.A.1.5.-
   ATP [cytosol_0] + H2O [cytosol_0] + met-L-ala-L [extracellular_0] -> H+ [cytosol_0] + Phosphate [cytosol_0] + ADP [cytosol_0] + met-L-ala-L [cytosol_0]
   Genes: kb|g.236095.CDS.900 or kb|g.236095.CDS.896

2. L-Valine-ABC transport, EC 3.6.3.22
   ATP [cytosol_0] + H2O [cytosol_0] + L-Valine [extracellular_0] -> H+ [cytosol_0] + Phosphate [cytosol_0] + ADP [cytosol_0] + L-Valine [cytosol_0]
   Genes: kb|g.236095.CDS.1702 or kb|g.236095.CDS.1700 or kb|g.236095.CDS.1698 or kb|g.236095.CDS.1701 or kb|g.236095.CDS.1699

3. Dipeptide transport via ABC system (ala-leu), EC 3.6.3.23, 3.A.1.5.-
   ATP [cytosol_0] + H2O [cytosol_0] + Ala-Leu [extracellular_0] -> H+ [cytosol_0] + Phosphate [cytosol_0] + ADP [cytosol_0] + Ala-Leu [cytosol_0]
   Genes: kb|g.236095.CDS.900 or kb|g.236095.CDS.896

4. Gly-Cys ABC transporters, EC 3.A.1.5.-
   ATP [cytosol_0] + Gly-Cys [extracellular_0] + H2O [cytosol_0] -> Gly-Cys [cytosol_0] + Phosphate [cytosol_0] + ADP [cytosol_0]
   Genes: kb|g.236095.CDS.900 or kb|g.236095.CDS.896

5. Vitamin ABC transport
   ATP [cytosol_0] + H2O [cytosol_0] + Vitamin B12 [extracellular_0] -> H+ [cytosol_0] + Phosphate [cytosol_0] + Vitamin B12 [cytosol_0] + ADP [cytosol_0]
   Genes: unknown gene and kb|g.236095.CDS.578 and kb|g.236095.CDS.577

6. Orthophosphate-ABC transport, EC 3.6.3.27, 3.A.1.7.-, 7.3.2.1
   ATP [cytosol_0] + H2O [cytosol_0] + Phosphate [extracellular_0] <-> H+ [cytosol_0] + 2 Phosphate [cytosol_0] + ADP [cytosol_0]
   Genes: (kb|g.236095.CDS.1695 or kb|g.236095.CDS.1639) and (kb|g.236095.CDS.1697 or kb|g.236095.CDS.1637) and (kb|g.236095.CDS.1696 or kb|g.236095.CDS.1638) and (kb|g.236095.CDS.1694 or kb|g.236095.CDS.1636)

7. cytochrome oxidase bd (menaquinol-8: 2 protons)
   2 H+ [cytosol_0] + 0.5 O2 [cytosol_0] + Menaquinol 8 [cytosol_0] -> 2 H+ [extracellular_0] + H2O [cytosol_0] + Menaquinone 8 [cytosol_0]
   Genes: kb|g.236095.CDS.1625

8. Gly-Try ABC transporters, EC 3.A.1.5.-
   ATP [cytosol_0] + H2O [cytosol_0] + Gly-Tyr [extracellular_0] -> Phosphate [cytosol_0] + ADP [cytosol_0] + Gly-Tyr [cytosol_0]
   Genes: kb|g.236095.CDS.900 or kb|g.236095.CDS.896

9. NADH dehydrogenase (ubiquinone-8 & 3.5 protons), EC 1.6.5.3
   4.5 H+ [cytosol_0] + Ubiquinone-8 [cytosol_0] + NADH [cytosol_0] <-> 3.5 H+ [extracellular_0] + Ubiquinol-8 [cytosol_0] + NAD [cytosol_0]
   Genes: (kb|g.236095.CDS.183 or kb|g.236095.CDS.251 or kb|g.236095.CDS.266) and (kb|g.236095.CDS.184 or kb|g.236095.CDS.252) and kb|g.236095.CDS.250 and (kb|g.236095.CDS.186 or kb|g.236095.CDS.254) and kb|g.236095.CDS.245 and (kb|g.236095.CDS.180 or kb|g.236095.CDS.263 or kb|g.236095.CDS.248) and (kb|g.236095.CDS.242 or kb|g.236095.CDS.260 or kb|g.236095.CDS.1459) and (kb|g.236095.CDS.264 or kb|g.236095.CDS.249 or kb|g.236095.CDS.181) and (kb|g.236095.CDS.253 or kb|g.236095.CDS.185) and kb|g.236095.CDS.246 and kb|g.236095.CDS.247 and (kb|g.236095.CDS.261 or kb|g.236095.CDS.178 or kb|g.236095.CDS.243 or kb|g.236095.CDS.1460) and (kb|g.236095.CDS.241 or kb|g.236095.CDS.1458 or kb|g.236095.CDS.259) and (kb|g.236095.CDS.1461 or kb|g.236095.CDS.262 or kb|g.236095.CDS.244 or kb|g.236095.CDS.179)

10. Spermidine-ABC transport, EC 3.6.3.31
   ATP [cytosol_0] + H2O [cytosol_0] + Spermidine [extracellular_0] -> H+ [cytosol_0] + Phosphate [cytosol_0] + Spermidine [cytosol_0] + ADP [cytosol_0]
   Genes: unknown gene and kb|g.236095.CDS.751 and kb|g.236095.CDS.749 and unknown genes and kb|g.236095.CDS.748

11. Dipeptide transport via ABC system (cgly), EC 3.6.3.23, 3.A.1.5.-
   ATP [cytosol_0] + H2O [cytosol_0] + Cys-Gly [extracellular_0] -> H+ [cytosol_0] + Phosphate [cytosol_0] + ADP [cytosol_0] + Cys-Gly [cytosol_0]
   Genes: kb|g.236095.CDS.900 or kb|g.236095.CDS.896

12. Dipeptide transport via ABC system (ala-glu), EC 3.A.1.5.-
   ATP [cytosol_0] + H2O [cytosol_0] + ala-L-glu-L [extracellular_0] -> H+ [cytosol_0] + Phosphate [cytosol_0] + ADP [cytosol_0] + ala-L-glu-L [cytosol_0]
   Genes: kb|g.236095.CDS.900 or kb|g.236095.CDS.896

13. Dipeptide transport via ABC system (gly-asp), EC 3.6.3.23
   gly-asp-L [extracellular_0] + ATP [cytosol_0] + H2O [cytosol_0] -> H+ [cytosol_0] + gly-asp-L [cytosol_0] + Phosphate [cytosol_0] + ADP [cytosol_0]
   Genes: kb|g.236095.CDS.900 or kb|g.236095.CDS.896

14. cytochrome oxidase bo3 (ubiquinol-8: 2.5 protons)
   2.5 H+ [cytosol_0] + Ubiquinol-8 [cytosol_0] + 0.5 O2 [cytosol_0] -> 2.5 H+ [extracellular_0] + H2O [cytosol_0] + Ubiquinone-8 [cytosol_0]
   Genes: unknown genes and kb|g.236095.CDS.1625 and unknown genes

15. Dipeptide transport via ABC system (ala-his), EC 3.6.3.23, 3.A.1.5.-
   ATP [cytosol_0] + H2O [cytosol_0] + Ala-His [extracellular_0] -> H+ [cytosol_0] + Phosphate [cytosol_0] + Ala-His [cytosol_0] + ADP [cytosol_0]
   Genes: kb|g.236095.CDS.900 or kb|g.236095.CDS.896

16. Gly-Leu ABC transporters, EC 3.A.1.5.-
   ATP [cytosol_0] + Gly-Leu [extracellular_0] + H2O [cytosol_0] -> Gly-Leu [cytosol_0] + Phosphate [cytosol_0] + ADP [cytosol_0]
   Genes: kb|g.236095.CDS.900 or kb|g.236095.CDS.896

17. Dipeptide transport via ABC system (ala-asp), EC 3.6.3.23, 3.A.1.5.-
   ATP [cytosol_0] + H2O [cytosol_0] + ala-L-asp-L [extracellular_0] -> H+ [cytosol_0] + Phosphate [cytosol_0] + ADP [cytosol_0] + ala-L-asp-L [cytosol_0]
   Genes: kb|g.236095.CDS.900 or kb|g.236095.CDS.896

18. Dipeptide transport via ABC system (ala-gln), EC 3.6.3.23, 3.A.1.5.-
   ATP [cytosol_0] + H2O [cytosol_0] + Ala-Gln [extracellular_0] -> H+ [cytosol_0] + Phosphate [cytosol_0] + ADP [cytosol_0] + Ala-Gln [cytosol_0]
   Genes: kb|g.236095.CDS.900 or kb|g.236095.CDS.896

19. L-Isoleucine-ABC transport, EC 3.6.3.22
   ATP [cytosol_0] + H2O [cytosol_0] + L-Isoleucine [extracellular_0] -> H+ [cytosol_0] + Phosphate [cytosol_0] + ADP [cytosol_0] + L-Isoleucine [cytosol_0]
   Genes: kb|g.236095.CDS.1702 or kb|g.236095.CDS.1700 or kb|g.236095.CDS.1698 or kb|g.236095.CDS.1699 or kb|g.236095.CDS.1701

20. Ammonia transport via diffusion
   NH3 [extracellular_0] <-> NH3 [cytosol_0]
   Genes: kb|g.236095.CDS.881 or kb|g.236095.CDS.880

21. L-Leucine-ABC transport, EC 3.6.3.22
   ATP [cytosol_0] + H2O [cytosol_0] + L-Leucine [extracellular_0] -> H+ [cytosol_0] + Phosphate [cytosol_0] + ADP [cytosol_0] + L-Leucine [cytosol_0]
   Genes: kb|g.236095.CDS.1702 or kb|g.236095.CDS.1700 or kb|g.236095.CDS.1698 or kb|g.236095.CDS.1699 or kb|g.236095.CDS.1701

22. iron (II) transport via ABC system
   ATP [cytosol_0] + H2O [cytosol_0] + Fe2+ [extracellular_0] -> H+ [cytosol_0] + Phosphate [cytosol_0] + Fe2+ [cytosol_0] + ADP [cytosol_0]
   Genes: unknown gene

23. chlorideion transport out via diffusion
   Cl- [extracellular_0] <-> Cl- [cytosol_0]
   Genes: kb|g.236095.CDS.1131

24. Biotin ABC transporter
   ATP [cytosol_0] + H2O [cytosol_0] + BIOT [extracellular_0] -> H+ [cytosol_0] + Phosphate [cytosol_0] + BIOT [cytosol_0] + ADP [cytosol_0]
   Genes: kb|g.236095.CDS.114

25. Dipeptide transport via ABC system (gly-glu)
   ATP [cytosol_0] + H2O [cytosol_0] + gly-glu-L [extracellular_0] -> H+ [cytosol_0] + Phosphate [cytosol_0] + gly-glu-L [cytosol_0] + ADP [cytosol_0]
   Genes: kb|g.236095.CDS.900 or kb|g.236095.CDS.896

26. manganese transport in via proton symport, EC 2.A.55.-.-
   H+ [extracellular_0] + Mn2+ [extracellular_0] -> H+ [cytosol_0] + Mn2+ [cytosol_0]
   Genes: kb|g.236095.CDS.773

27. Zinc-ABC transport, EC 3.A.1.15.-, 7.2.2.s
   ATP [cytosol_0] + H2O [cytosol_0] + Zn2+ [extracellular_0] -> H+ [cytosol_0] + Phosphate [cytosol_0] + ADP [cytosol_0] + Zn2+ [cytosol_0]
   Genes: unknown gene and kb|g.236095.CDS.332 and unknown gene

28. Dipeptide transport via ABC system (gly-gln), EC 3.6.3.23, 3.A.1.5.-
   ATP [cytosol_0] + H2O [cytosol_0] + Gly-Gln [extracellular_0] -> H+ [cytosol_0] + Phosphate [cytosol_0] + ADP [cytosol_0] + Gly-Gln [cytosol_0]
   Genes: kb|g.236095.CDS.900 or kb|g.236095.CDS.896

29. Dipeptide transport via ABC system (gly-asn), EC 3.A.1.5.-
   gly-asn-L [extracellular_0] + ATP [cytosol_0] + H2O [cytosol_0] -> H+ [cytosol_0] + gly-asn-L [cytosol_0] + Phosphate [cytosol_0] + ADP [cytosol_0]
   Genes: kb|g.236095.CDS.900 or kb|g.236095.CDS.896

30. cadmium transport out via ABC system, EC 3.6.3.3, 3.6.3.46, 3.A.3.-.-
   ATP [cytosol_0] + H2O [cytosol_0] + Cd2+ [cytosol_0] -> H+ [cytosol_0] + Phosphate [cytosol_0] + Cd2+ [extracellular_0] + ADP [cytosol_0]
   Genes: kb|g.236095.CDS.1291

31. Mercury (Hg+2) ABC transporter
   ATP [cytosol_0] + H2O [cytosol_0] + Hg2+ [cytosol_0] -> H+ [cytosol_0] + Phosphate [cytosol_0] + ADP [cytosol_0] + Hg2+ [extracellular_0]
   Genes: kb|g.236095.CDS.1291

32. sulfate transport in via proton symport, EC 2.A.53.-.-
   H+ [extracellular_0] + Sulfate [extracellular_0] <-> H+ [cytosol_0] + Sulfate [cytosol_0]
   Genes: unknown gene

33. Dipeptide transport via ABC system (ala-gly), EC 3.6.3.23, 3.A.1.5.-
   ATP [cytosol_0] + H2O [cytosol_0] + L-alanylglycine [extracellular_0] -> H+ [cytosol_0] + Phosphate [cytosol_0] + L-alanylglycine [cytosol_0] + ADP [cytosol_0]
   Genes: kb|g.236095.CDS.900 or kb|g.236095.CDS.896

34. Cob(1)alamin transport via ABC system, EC 3.6.3.33
   ATP [cytosol_0] + H2O [cytosol_0] + Cbl [extracellular_0] -> H+ [cytosol_0] + Phosphate [cytosol_0] + Cbl [cytosol_0] + ADP [cytosol_0]
   Genes: unknown genes and kb|g.236095.CDS.578 and kb|g.236095.CDS.577

35. Dipeptide transport via ABC system (gly-met), EC 3.6.3.23, 3.A.1.5.-
   ATP [cytosol_0] + Gly-Met [extracellular_0] + H2O [cytosol_0] -> H+ [cytosol_0] + Gly-Met [cytosol_0] + Phosphate [cytosol_0] + ADP [cytosol_0]
   Genes: kb|g.236095.CDS.900 or kb|g.236095.CDS.896

36. Lead (Pb+2) ABC transporter
   ATP [cytosol_0] + H2O [cytosol_0] + Pb [cytosol_0] -> H+ [cytosol_0] + Phosphate [cytosol_0] + ADP [cytosol_0] + Pb [extracellular_0]
   Genes: kb|g.236095.CDS.1291

37. Gly-Phe ABC transporters, EC 3.A.1.5.-
   Gly-Phe [extracellular_0] + ATP [cytosol_0] + H2O [cytosol_0] -> Gly-Phe [cytosol_0] + Phosphate [cytosol_0] + ADP [cytosol_0]
   Genes: kb|g.236095.CDS.900 or kb|g.236095.CDS.896

38. Thiamin-ABC transport, EC 7.6.2.p
   ATP [cytosol_0] + H2O [cytosol_0] + Thiamin [extracellular_0] -> H+ [cytosol_0] + Phosphate [cytosol_0] + ADP [cytosol_0] + Thiamin [cytosol_0]
   Genes: kb|g.236095.CDS.587 and unknown genes

39. Urea transport via facilitate diffusion
   Urea [extracellular_0] <-> Urea [cytosol_0]
   Genes: unknown gene

40. Putrescine-ABC transport, EC 3.6.3.31
   Putrescine [extracellular_0] + ATP [cytosol_0] + H2O [cytosol_0] -> H+ [cytosol_0] + Putrescine [cytosol_0] + Phosphate [cytosol_0] + ADP [cytosol_0]
   Genes: unknown gene and kb|g.236095.CDS.751 and kb|g.236095.CDS.749 and unknown genes and kb|g.236095.CDS.748

41. Cobalamin uptake in via ABC transport, EC 3.6.3.33
   ATP [cytosol_0] + H2O [cytosol_0] + Vitamin B12r [extracellular_0] -> H+ [cytosol_0] + Phosphate [cytosol_0] + Vitamin B12r [cytosol_0] + ADP [cytosol_0]
   Genes: unknown gene and kb|g.236095.CDS.578 and kb|g.236095.CDS.577

42. Dipeptide transport via ABC system (ala-thr), EC 3.A.1.5.-
   ATP [cytosol_0] + H2O [cytosol_0] + ala-L-Thr-L [extracellular_0] -> H+ [cytosol_0] + Phosphate [cytosol_0] + ala-L-Thr-L [cytosol_0] + ADP [cytosol_0]
   Genes: kb|g.236095.CDS.900 or kb|g.236095.CDS.896

43. Dipeptide transport via ABC system (gly-pro-L), EC 3.A.1.5.-
   ATP [cytosol_0] + gly-pro-L [extracellular_0] + H2O [cytosol_0] -> H+ [cytosol_0] + gly-pro-L [cytosol_0] + Phosphate [cytosol_0] + ADP [cytosol_0]
   Genes: kb|g.236095.CDS.900 or kb|g.236095.CDS.896

44. magnesium transport via ABC system, EC 3.6.3.2, 7.2.2.m
   ATP [cytosol_0] + H2O [cytosol_0] + Mg [extracellular_0] -> H+ [cytosol_0] + Phosphate [cytosol_0] + ADP [cytosol_0] + Mg [cytosol_0]
   Genes: unknown gene

45. Fe3+-ABC transport, EC 3.6.3.30, 7.2.2.e
   fe3 [extracellular_0] + ATP [cytosol_0] + H2O [cytosol_0] -> fe3 [cytosol_0] + H+ [cytosol_0] + Phosphate [cytosol_0] + ADP [cytosol_0]
   Genes: unknown gene

46. H2Ot5
   H2O [cytosol_0] -> H2O [extracellular_0]
   Genes: unknown gene

47. CO2 transport via diffusion
   CO2 [extracellular_0] <-> CO2 [cytosol_0]
   Genes: unknown gene

48. O2 transport via diffusion
   O2 [extracellular_0] <-> O2 [cytosol_0]
   Genes: unknown gene

49. cytochrome-c reductase (menaquinol 7: 3 protons), EC 1.10.2.2
   mql7 [cytosol_0] + H+ [cytosol_0] + 2 Cytochrome c3+ [cytosol_0] <-> 3 H+ [extracellular_0] + 2 Cytochrome c2+ [cytosol_0] + Menaquinone 7 [cytosol_0]
   Genes: kb|g.236095.CDS.1453 and unknown genes

50. cytochrome-c oxidase (H+/e- = 2), EC 1.9.3.1
   6 H+ [cytosol_0] + 2 Cytochrome c2+ [cytosol_0] + 0.5 O2 [cytosol_0] <-> 4 H+ [extracellular_0] + H2O [cytosol_0] + 2 Cytochrome c3+ [cytosol_0]
   Genes: unknown gene and kb|g.236095.CDS.1753 and kb|g.236095.CDS.1754 and kb|g.236095.CDS.1755

51. Copper transport via ABC system
   Cu2+ [extracellular_0] + ATP [cytosol_0] + H2O [cytosol_0] -> Cu2+ [cytosol_0] + H+ [cytosol_0] + Phosphate [cytosol_0] + ADP [cytosol_0]
   Genes: kb|g.236095.CDS.1291

52. Copper export via ATPase, EC 3.6.3.-, 3.6.3.4, 3.A.3.-.-
   Cu2+ [cytosol_0] + ATP [cytosol_0] + H2O [cytosol_0] -> Cu2+ [extracellular_0] + H+ [cytosol_0] + Phosphate [cytosol_0] + ADP [cytosol_0]
   Genes: kb|g.236095.CDS.1291

Subsystem: Transport